Fructose and mannose metabolism in Brevibacillus agri 5 2
Subsystem of AGORA2 Brevibacillus agri 5 2, a genome-scale metabolic model of Brevibacillus agri 5 2, version 2.01. It holds 14 reactions and 19 genes.

1. Fucokinase, EC 2.7.1.52
   ATP + L-fucose -> ADP + L-Fucose 1-phosphate + H+  (cytosol)
   Genes: g.240096.CDS.2724

2. mannitol-1-phosphate 5-dehydrogenase, EC 1.1.1.17
   D-Mannitol 1-phosphate + NAD+ <-> D-Fructose 6-phosphate + H+ + NADH  (cytosol)
   Genes: g.240096.CDS.1456 or g.240096.CDS.1456

3. Mannose-6-Phosphate Isomerase, EC 5.3.1.8
   D-Mannose 6-phosphate <-> D-Fructose 6-phosphate  (cytosol)
   Genes: g.240096.CDS.2222 or g.240096.CDS.2106

4. sorbitol-6-phosphate dehydrogenase, EC 1.1.1.140
   NAD+ + D-Sorbitol 6-phosphate <-> D-Fructose 6-phosphate + H+ + NADH  (cytosol)
   Genes: g.240096.CDS.1610 or g.240096.CDS.1610

5. UTP:D-Fructose-6-Phosphate 1-Phosphotransferase
   D-Fructose 6-phosphate + UTP -> D-Fructose 1,6-bisphosphate + H+ + UDP  (cytosol)
   Genes: g.240096.CDS.5035 or g.240096.CDS.5427

6. mannose-1-phosphate guanylyltransferase, EC 2.7.7.13
   GTP + H+ + D-Mannose 1-phosphate -> GDP-alpha-D-mannose(2-) + Diphosphate  (cytosol)
   Genes: g.240096.CDS.2643 or g.240096.CDS.2643

7. GDP-D-Mannose Dehydratase, EC 4.2.1.47
   GDP-alpha-D-mannose(2-) -> GDP-4-dehydro-6-deoxy-alpha-D-mannose(2-) + H2O  (cytosol)
   Genes: g.240096.CDS.3921

8. Mannose-1-Phosphate Guanylyltransferase (GDP), EC 2.7.7.22
   GDP + H+ + D-Mannose 1-phosphate -> GDP-alpha-D-mannose(2-) + phosphate  (cytosol)
   Genes: g.240096.CDS.4206 or g.240096.CDS.4206

9. Phosphomannomutase, EC 5.4.2.8
   D-Mannose 1-phosphate <-> D-Mannose 6-phosphate  (cytosol)
   Genes: g.240096.CDS.2643 or g.240096.CDS.4406

10. xylose isomerase, EC 5.3.1.5
   D-glucose <-> D-Fructose  (cytosol)
   Genes: g.240096.CDS.2176

11. Hexokinase (D-Fructose:ATP), EC 2.7.1.1, 2.7.1.4
   ATP + D-Fructose -> ADP + D-Fructose 6-phosphate + H+  (cytosol)
   Genes: g.240096.CDS.5396

12. Ketohexokinase, EC 2.7.1.3
   ATP + D-Fructose -> ADP + D-Fructose 1-phosphate + H+  (cytosol)
   Genes: g.240096.CDS.4208

13. D-Fructose 1-Phosphate D-Glyceraldehyde-3-Phosphate-Lyase, EC 4.1.2.13
   D-Fructose 1-phosphate <-> Dihydroxyacetone phosphate + D-Glyceraldehyde  (cytosol)
   Genes: g.240096.CDS.97 or g.240096.CDS.1400 or g.240096.CDS.112

14. Triokinase, EC 2.7.1.28
   ATP + D-Glyceraldehyde -> ADP + Glyceraldehyde 3-phosphate + H+  (cytosol)
   Genes: g.240096.CDS.5435 or g.240096.CDS.2010